Pathway: Biosynthesis of secondary metabolites - Penaeus monodon (black tiger shrimp) (part 2 of 2)
KEGG pathway pmoo01110
Organism: Penaeus monodon (black tiger shrimp) (Eukaryotes > Animals > other Arthropods > Crustaceans)
Genes are placed on KEGG's reference pathway by orthology. The organism may not use every step.

## Further reactions
- 1,2-Diacyl-sn-glycerol <=> Phosphatidate. ATP + 1,2-Diacyl-sn-glycerol <=> ADP + Phosphatidate (R02240, EC 2.7.1.107). Catalysed by diacylglycerol kinase (ATP): rdgA (119576387), Dgk (119589882), 119591351, Dgkepsilon (119595075), 119596343.
- Links Triacylglycerol and 1,2-Diacyl-sn-glycerol. Triacylglycerol + CoA <=> 1,2-Diacyl-sn-glycerol + Acyl-CoA (R02251, EC 2.3.1.20). Catalysed by diacylglycerol O-acyltransferase 1: mdy (119588678).
- Phosphatidylcholine <=> (9Z,12Z,15Z)-Octadecatrienoic acid. Phosphatidylcholine + H2O <=> 1-Acyl-sn-glycero-3-phosphocholine + (9Z,12Z,15Z)-Octadecatrienoic acid (R07859, EC 3.1.1.4). Catalysed by secretory phospholipase A2: 119582449, 119584416, 119589097, 119593193, 119595449; cytosolic phospholipase A2: 119581056; calcium-independent phospholipase A2: iPLA2-VIA (119582532).
- Phosphatidylethanolamine <=> 1,2-Diacyl-sn-glycerol. Phosphatidylethanolamine + H2O <=> 1,2-Diacyl-sn-glycerol + Ethanolamine phosphate (R02052, EC 3.1.4.62). Catalysed by sphingomyelin synthase / ceramide phosphoethanolamine synthase / phosphatidylethanolamine phospholipase C: 119592057; ceramide phosphoethanolamine synthase / phosphatidylethanolamine phospholipase C: 119592052.
- Phosphatidylethanolamine <=> 1,2-Diacyl-sn-glycerol. CDP-ethanolamine + 1,2-Diacyl-sn-glycerol <=> CMP + Phosphatidylethanolamine (R02057, EC 2.7.8.1). Catalysed by ethanolaminephosphotransferase: 119577881, bbc (119587985).
- Phosphatidylserine <=> Phosphatidylethanolamine. Phosphatidylethanolamine + L-Serine <=> Phosphatidylserine + Ethanolamine (R07376, EC 2.7.8.29). Catalysed by phosphatidylserine synthase 2: 119591986.
- ADP <=> ATP. ATP + NDP <=> ADP + Nucleoside triphosphate (R00331, EC 2.7.4.6). Catalysed by nucleoside-diphosphate kinase: nmdyn-D7 (119577776), 119591957.
- L-Ornithine <=> L-Glutamate 5-semialdehyde. L-Ornithine + 2-Oxoglutarate <=> L-Glutamate 5-semialdehyde + L-Glutamate (R00667, EC 2.6.1.13). Catalysed by ornithine--oxo-acid transaminase: Oat (119582675).
- L-Glutamate 5-semialdehyde <=> L-Glutamyl 5-phosphate. L-Glutamate 5-semialdehyde + Orthophosphate + NADP+ <=> L-Glutamyl 5-phosphate + NADPH + H+ (R03313, EC 1.2.1.41). Catalysed by delta-1-pyrroline-5-carboxylate synthetase: P5CS, 119588912.
- L-Ornithine <=> Putrescine. L-Ornithine <=> Putrescine + CO2 (R00670, EC 4.1.1.17). Catalysed by ornithine decarboxylase: 119582846.
- S-Adenosylmethioninamine + Putrescine <=> Spermidine. S-Adenosylmethioninamine + Putrescine <=> 5'-Methylthioadenosine + Spermidine (R01920, EC 2.5.1.16). Catalysed by spermidine synthase: SpdS (119590779).
- sn-Glycerol 3-phosphate <=> Glycerone phosphate. sn-Glycerol 3-phosphate + NAD+ <=> Glycerone phosphate + NADH + H+ (R00842, EC 1.1.1.8). Catalysed by glycerol-3-phosphate dehydrogenase (NAD+): Gpdh1 (119592014).
- sn-Glycerol 3-phosphate <=> Glycerone phosphate. sn-Glycerol 3-phosphate + FAD <=> Glycerone phosphate + FADH2 (R00848, EC 1.1.5.3). Catalysed by glycerol-3-phosphate dehydrogenase: Gpo1 (119577070).
- sn-Glycerol 3-phosphate <=> 1-Acyl-sn-glycerol 3-phosphate. sn-Glycerol 3-phosphate + Acyl-CoA <=> 1-Acyl-sn-glycerol 3-phosphate + CoA (R00851, EC 2.3.1.15). Catalysed by glycerol-3-phosphate O-acyltransferase 1/2: 119582708; glycerol-3-phosphate O-acyltransferase 3/4: Gpat4 (119586933), 119591168, 119591375, 119591496.
- D-Ribulose 5-phosphate <=> D-Xylulose 5-phosphate (R01529, EC 5.1.3.1). Catalysed by ribulose-phosphate 3-epimerase: 119569666.
- 3,4-Dihydroxy-5-polyprenylbenzoate <=> 3-Methoxy-4-hydroxy-5-polyprenylbenzoate. 3,4-Dihydroxy-5-polyprenylbenzoate + S-Adenosyl-L-methionine <=> 3-Methoxy-4-hydroxy-5-polyprenylbenzoate + S-Adenosyl-L-homocysteine (R08771, EC 2.1.1.114). Catalysed by polyprenyldihydroxybenzoate methyltransferase / 3-demethylubiquinol 3-O-methyltransferase: 119574623.
- 3-Methoxy-4-hydroxy-5-polyprenylbenzoate <=> 2-Polyprenyl-6-methoxyphenol. 3-Methoxy-4-hydroxy-5-polyprenylbenzoate <=> 2-Polyprenyl-6-methoxyphenol + CO2 (R08772, EC 4.1.1.130). Catalysed by 4-hydroxy-3-methoxy-5-polyprenylbenzoate decarboxylase: Coq4 (119594690).
- 2-Polyprenyl-6-methoxy-1,4-benzoquinone <=> 2-Polyprenyl-3-methyl-6-methoxy-1,4-benzoquinone. 2-Polyprenyl-6-methoxy-1,4-benzoquinone + S-Adenosyl-L-methionine <=> 2-Polyprenyl-3-methyl-6-methoxy-1,4-benzoquinone + S-Adenosyl-L-homocysteine (R08774). Catalysed by 2-methoxy-6-polyprenyl-1,4-benzoquinol methylase: Coq5.
- 2-Polyprenyl-3-methyl-6-methoxy-1,4-benzoquinone <=> 2-Polyprenyl-3-methyl-5-hydroxy-6-methoxy-1,4-benzoquinone. 2-Polyprenyl-3-methyl-6-methoxy-1,4-benzoquinone + Reduced acceptor + Oxygen <=> 2-Polyprenyl-3-methyl-5-hydroxy-6-methoxy-1,4-benzoquinone + Acceptor + H2O (R08775, EC 1.14.13.-). Catalysed by 3-demethoxyubiquinol 3-hydroxylase: Coq7.
- 2-Polyprenyl-3-methyl-5-hydroxy-6-methoxy-1,4-benzoquinone <=> Ubiquinone. 2-Polyprenyl-3-methyl-5-hydroxy-6-methoxy-1,4-benzoquinone + S-Adenosyl-L-methionine <=> Ubiquinone + S-Adenosyl-L-homocysteine (R08781, EC 2.1.1.64). Catalysed by polyprenyldihydroxybenzoate methyltransferase / 3-demethylubiquinol 3-O-methyltransferase: 119574623.
- 2-Polyprenyl-3-methyl-6-methoxy-1,4-benzoquinone <=> 2-Polyprenyl-3-methyl-5-hydroxy-6-methoxy-1,4-benzoquinone. 2-Polyprenyl-3-methyl-6-methoxy-1,4-benzoquinone + NADH + Oxygen <=> 2-Polyprenyl-3-methyl-5-hydroxy-6-methoxy-1,4-benzoquinone + NAD+ + H2O (R13408, EC 1.14.13.253). Catalysed by 3-demethoxyubiquinone 3-hydroxylase (NADH): Coq7.
- D-Fructose 6-phosphate <=> D-Fructose 1,6-bisphosphate. ATP + D-Fructose 6-phosphate <=> ADP + D-Fructose 1,6-bisphosphate (R00756, EC 2.7.1.11). Catalysed by 6-phosphofructokinase 1: Pfk (119594394).
- D-Fructose 1,6-bisphosphate <=> Glycerone phosphate + D-Glyceraldehyde 3-phosphate (R01068, EC 4.1.2.13). Catalysed by fructose-bisphosphate aldolase, class I: 119594747, 119594748.
- D-Glyceraldehyde 3-phosphate <=> Glycerone phosphate (R01015, EC 5.3.1.1). Catalysed by triosephosphate isomerase (TIM): 119572870, 119572952, 119572953, 119573118, 119573298, 119573300, 119573301, 119573302, 119573304, 119573305, 119573306, 119573308.
- D-Glyceraldehyde 3-phosphate <=> 3-Phospho-D-glyceroyl phosphate. D-Glyceraldehyde 3-phosphate + Orthophosphate + NAD+ <=> 3-Phospho-D-glyceroyl phosphate + NADH + H+ (R01061, EC 1.2.1.12). Catalysed by glyceraldehyde 3-phosphate dehydrogenase (phosphorylating): 119573278.
- D-Glyceraldehyde 3-phosphate + D-Fructose 6-phosphate <=> D-Erythrose 4-phosphate + D-Xylulose 5-phosphate. D-Fructose 6-phosphate + D-Glyceraldehyde 3-phosphate <=> D-Erythrose 4-phosphate + D-Xylulose 5-phosphate (R01067, EC 2.2.1.1). Catalysed by transketolase: 119591030, 119591350.
- D-Glyceraldehyde 3-phosphate + Sedoheptulose 7-phosphate <=> D-Xylulose 5-phosphate + D-Ribose 5-phosphate. Sedoheptulose 7-phosphate + D-Glyceraldehyde 3-phosphate <=> D-Ribose 5-phosphate + D-Xylulose 5-phosphate (R01641, EC 2.2.1.1). Catalysed by transketolase: 119591030, 119591350.
- D-Ribose 5-phosphate <=> 5-Phospho-alpha-D-ribose 1-diphosphate. ATP + D-Ribose 5-phosphate <=> AMP + 5-Phospho-alpha-D-ribose 1-diphosphate (R01049, EC 2.7.6.1). Catalysed by ribose-phosphate pyrophosphokinase: Prps (119573380).
- D-Ribose 5-phosphate <=> D-Ribulose 5-phosphate (R01056, EC 5.3.1.6). Catalysed by ribose 5-phosphate isomerase A: Rpi (119583783).
- D-Glyceraldehyde 3-phosphate + Sedoheptulose 7-phosphate <=> D-Erythrose 4-phosphate + D-Fructose 6-phosphate. Sedoheptulose 7-phosphate + D-Glyceraldehyde 3-phosphate <=> D-Erythrose 4-phosphate + D-Fructose 6-phosphate (R08575, EC 2.2.1.2). Catalysed by transaldolase: Taldo (119592070).
- D-Fructose 6-phosphate <=> D-Fructose 1,6-bisphosphate. D-Fructose 1,6-bisphosphate + H2O <=> D-Fructose 6-phosphate + Orthophosphate (R00762, EC 3.1.3.11). Catalysed by fructose-1,6-bisphosphatase I: fbp (119580422).
- L-2-Aminoadipate <=> 2-Oxoadipate. L-2-Aminoadipate + 2-Oxoglutarate <=> 2-Oxoadipate + L-Glutamate (R01939, EC 2.6.1.39). Catalysed by kynurenine/2-aminoadipate aminotransferase: 119582445, 119582447, 119582500, 119582721, 119582776, 119582777, 119582778.
- 2-Oxoadipate <=> Glutaryl-CoA. 2-Oxoadipate + CoA + NAD+ <=> Glutaryl-CoA + CO2 + NADH + H+ (R01933, EC 1.2.1.-). Catalysed by 2-oxoglutarate dehydrogenase E2 component (dihydrolipoamide succinyltransferase): 119589202; 2-oxoadipate dehydrogenase E1 component: 119582905.
- Glutaryl-CoA <=> Crotonoyl-CoA. Glutaryl-CoA + Electron-transferring flavoprotein <=> Crotonoyl-CoA + Reduced electron-transferring flavoprotein + CO2 (R02488, EC 1.3.8.6). Catalysed by glutaryl-CoA dehydrogenase: 119574189.
- L-2-Aminoadipate 6-semialdehyde <=> N6-(L-1,3-Dicarboxypropyl)-L-lysine. N6-(L-1,3-Dicarboxypropyl)-L-lysine + NAD+ + H2O <=> L-Glutamate + L-2-Aminoadipate 6-semialdehyde + NADH + H+ (R02313, EC 1.5.1.9). Catalysed by alpha-aminoadipic semialdehyde synthase: LKRSDH (119590073).
- N6-(L-1,3-Dicarboxypropyl)-L-lysine <=> L-Lysine. N6-(L-1,3-Dicarboxypropyl)-L-lysine + NADP+ + H2O <=> L-Lysine + 2-Oxoglutarate + NADPH + H+ (R00716, EC 1.5.1.8). Catalysed by alpha-aminoadipic semialdehyde synthase: LKRSDH.
- L-2-Aminoadipate <=> L-2-Aminoadipate 6-semialdehyde. L-2-Aminoadipate 6-semialdehyde + NAD+ + H2O <=> L-2-Aminoadipate + NADH + H+ (R03102, EC 1.2.1.31). Catalysed by aldehyde dehydrogenase family 7 member A1: Aldh7A1.
- L-2-Aminoadipate <=> L-2-Aminoadipate 6-semialdehyde. L-2-Aminoadipate 6-semialdehyde + NADP+ + H2O <=> L-2-Aminoadipate + NADPH + H+ (R03103, EC 1.2.1.31). Catalysed by aldehyde dehydrogenase family 7 member A1: Aldh7A1.
- Cephalosporin C <=> (7R)-7-(5-Carboxy-5-oxopentanoyl)aminocephalosporinate. Cephalosporin C + H2O + Oxygen <=> (7R)-7-(5-Carboxy-5-oxopentanoyl)aminocephalosporinate + Ammonia + Hydrogen peroxide (R07400, EC 1.4.3.3). Catalysed by D-amino-acid oxidase: 119592050.
- S-Adenosyl-L-methionine <=> S-Adenosylmethioninamine. S-Adenosyl-L-methionine + H+ <=> S-Adenosylmethioninamine + CO2 (R00178, EC 4.1.1.50). Catalysed by S-adenosylmethionine decarboxylase: SamDC (119599286).
- L-Arginine <=> Urea + L-Ornithine. L-Arginine + H2O <=> L-Ornithine + Urea (R00551, EC 3.5.3.1). Catalysed by arginase: 119596858.
- L-Arginine <=> L-Citrulline. 2 L-Arginine + 4 Oxygen + 3 NADPH + 3 H+ <=> 2 Nitric oxide + 2 L-Citrulline + 3 NADP+ + 4 H2O (R00557, EC 1.14.13.39). Catalysed by nitric-oxide synthase, brain: Nos (119574576), 119583376.
- Propanoyl-CoA <=> (S)-Methylmalonyl-CoA. ATP + Propanoyl-CoA + HCO3- <=> ADP + Orthophosphate + (S)-Methylmalonyl-CoA (R01859, EC 6.4.1.3). Catalysed by propionyl-CoA carboxylase alpha subunit: 119579610; propionyl-CoA carboxylase beta subunit: 119591951.
- Isocitrate <=> 2-Oxoglutarate. Isocitrate + NAD+ <=> 2-Oxoglutarate + CO2 + NADH + H+ (R00709, EC 1.1.1.41). Catalysed by isocitrate dehydrogenase (NAD+): Idh3a (119577932), Idh3b (119590836).
- Isocitrate <=> Oxalosuccinate. Isocitrate + NADP+ <=> Oxalosuccinate + NADPH + H+ (R01899, EC 1.1.1.42). Catalysed by isocitrate dehydrogenase: Idh (119582004), 119598301.
- Oxalosuccinate <=> 2-Oxoglutarate. Oxalosuccinate <=> 2-Oxoglutarate + CO2 (R00268, EC 1.1.1.42). Catalysed by isocitrate dehydrogenase: Idh, 119598301.
- (S)-Malate <=> Fumarate. (S)-Malate <=> Fumarate + H2O (R01082, EC 4.2.1.2). Catalysed by fumarate hydratase, class II: 119585662.
- D-Glucose 1-phosphate <=> alpha-D-Glucose 6-phosphate (R00959, EC 5.4.2.2). Catalysed by phosphoglucomutase: Pgm1 (119589221); phosphoglucomutase / phosphopentomutase: Pgm2a (119580832), 119581108.
- alpha-D-Glucose 6-phosphate <=> beta-D-Glucose 6-phosphate (R02739, EC 5.1.3.15, 5.3.1.9). Catalysed by glucose-6-phosphate 1-epimerase: 119581609; glucose-6-phosphate isomerase: Pgi (119587171).
- beta-D-Glucose 6-phosphate <=> D-Glucono-1,5-lactone 6-phosphate. beta-D-Glucose 6-phosphate + NADP+ <=> D-Glucono-1,5-lactone 6-phosphate + NADPH + H+ (R02736, EC 1.1.1.363, 1.1.1.49). Catalysed by glucose-6-phosphate 1-dehydrogenase: 119597262.
- D-Glucono-1,5-lactone 6-phosphate <=> 6-Phospho-D-gluconate. D-Glucono-1,5-lactone 6-phosphate + H2O <=> 6-Phospho-D-gluconate (R02035, EC 3.1.1.31). Catalysed by 6-phosphogluconolactonase: 119597552.
- 6-Phospho-D-gluconate <=> D-Ribulose 5-phosphate. 6-Phospho-D-gluconate + NADP+ <=> D-Ribulose 5-phosphate + CO2 + NADPH + H+ (R01528, EC 1.1.1.44). Catalysed by 6-phosphogluconate dehydrogenase: Pgd (119579003).
- 6-Phospho-D-gluconate <=> D-Ribulose 5-phosphate. 6-Phospho-D-gluconate + NAD+ <=> D-Ribulose 5-phosphate + CO2 + NADH + H+ (R10221, EC 1.1.1.343). Catalysed by 6-phosphogluconate dehydrogenase: Pgd.
- beta-D-Glucose 6-phosphate <=> D-Glucono-1,5-lactone 6-phosphate. beta-D-Glucose 6-phosphate + NAD+ <=> D-Glucono-1,5-lactone 6-phosphate + NADH + H+ (R10907, EC 1.1.1.363). Catalysed by glucose-6-phosphate 1-dehydrogenase: 119597262.
- alpha-D-Glucose 6-phosphate <=> beta-D-Fructose 6-phosphate (R02740, EC 5.3.1.9). Catalysed by glucose-6-phosphate isomerase: Pgi.
- alpha-D-Glucose 6-phosphate <=> D-Fructose 6-phosphate (R13199, EC 5.3.1.9). Catalysed by glucose-6-phosphate isomerase: Pgi.
- D-Glucose 1-phosphate <=> D-Glucose 6-phosphate (R08639, EC 5.4.2.2). Catalysed by phosphoglucomutase: Pgm1.
- D-Glucose 6-phosphate <=> D-Glucose. ATP + D-Glucose <=> ADP + D-Glucose 6-phosphate (R00299, EC 2.7.1.1). Catalysed by hexokinase: Hex-A (119573130), 119578944.
- D-Glucono-1,5-lactone <=> D-Gluconic acid. D-Glucono-1,5-lactone + H2O <=> D-Gluconic acid (R01519, EC 3.1.1.17). Catalysed by gluconolactonase: 119588682.
- D-Glucose 6-phosphate <=> D-Glucose. D-Glucose 6-phosphate + H2O <=> D-Glucose + Orthophosphate (R00303, EC 3.1.3.9). Catalysed by glucose-6-phosphatase: 119574475, 119593726.
- D-Glucose 6-phosphate <=> D-Fructose 6-phosphate (R00771, EC 5.3.1.9). Catalysed by glucose-6-phosphate isomerase: Pgi.
- 1D-myo-Inositol 3-phosphate <=> myo-Inositol. 1D-myo-Inositol 3-phosphate + H2O <=> myo-Inositol + Orthophosphate (R01187, EC 3.1.3.25). Catalysed by myo-inositol-1(or 4)-monophosphatase: 119588710.
- Starch <=> D-Glucose 1-phosphate. Starch + Orthophosphate <=> Amylose + D-Glucose 1-phosphate (R02111, EC 2.4.1.1). Catalysed by glycogen phosphorylase: 119580811; glycogen debranching enzyme: 119585314.
- Starch <=> Maltose + Dextrin. Starch <=> Dextrin + Maltose (R02112, EC 3.2.1.1). Catalysed by alpha-amylase: 119592580, 119592582, 119594112, 119594576, 119594811, 119594812.
- Maltodextrin <=> Maltose. Maltodextrin + H2O <=> Maltose (R11262, EC 3.2.1.1). Catalysed by alpha-amylase: 119592580, 119592582, 119594112, 119594576, 119594811, 119594812.
- alpha,alpha-Trehalose <=> D-Glucose. alpha,alpha-Trehalose + H2O <=> 2 D-Glucose (R00010, EC 3.2.1.28). Catalysed by alpha,alpha-trehalase: 119577081.
- Succinate <=> Succinyl-CoA. GTP + Succinate + CoA <=> GDP + Orthophosphate + Succinyl-CoA (R00432, EC 6.2.1.4). Catalysed by succinyl-CoA synthetase alpha subunit: 119594719; succinyl-CoA synthetase beta subunit: ScsbetaA (119584974), ScsbetaG (119597432).
- Succinate <=> Succinyl-CoA. ITP + Succinate + CoA <=> IDP + Orthophosphate + Succinyl-CoA (R00727, EC 6.2.1.4). Catalysed by succinyl-CoA synthetase alpha subunit: 119594719; succinyl-CoA synthetase beta subunit: ScsbetaA, ScsbetaG.
- Succinate <=> Fumarate. Quinone + Succinate <=> Hydroquinone + Fumarate (R02164, EC 1.3.5.1). Catalysed by succinate dehydrogenase (ubiquinone) iron-sulfur subunit: SdhB (119570569); succinate dehydrogenase (ubiquinone) cytochrome b560 subunit: 119569712; succinate dehydrogenase (ubiquinone) membrane anchor subunit: SdhD (119596918).
- L-Threonine <=> Glycine. L-Threonine <=> Glycine + Acetaldehyde (R00751, EC 4.1.2.48). Catalysed by threonine aldolase: 119574093, 119576812, 119581623, 119581624.
- L-Threonine <=> 2-Oxobutanoate. L-Threonine <=> 2-Oxobutanoate + Ammonia (R00996, EC 4.3.1.19). Catalysed by threonine dehydratase: 119574423; L-serine/L-threonine ammonia-lyase: 119568838, 119568840, 119589161.
- Fe-coproporphyrin III <=> Coproporphyrin III. Fe-coproporphyrin III + 2 H+ <=> Coproporphyrin III + Fe2+ (R11329, EC 4.99.1.9). Catalysed by protoporphyrin/coproporphyrin ferrochelatase: FeCH.
- Aminofructose 6-phosphate <=> Iminoerythrose 4-phosphate. Aminofructose 6-phosphate + D-Ribose 5-phosphate <=> Iminoerythrose 4-phosphate + Sedoheptulose 7-phosphate (R06590, EC 2.2.1.1). Catalysed by transketolase: 119591030, 119591350.
- AMP <=> ADP. ADP + H2O <=> AMP + Orthophosphate (R00122, EC 3.6.1.5). Catalysed by apyrase: 119576966.
- AMP <=> ADP. ATP + AMP <=> 2 ADP (R00127, EC 2.7.4.3). Catalysed by adenylate kinase: Ak2 (119573094), 119583463, 119583465; adenylate kinase: Ak6 (119576296).
- AMP <=> IMP. AMP + H2O <=> IMP + Ammonia (R00181, EC 3.5.4.6). Catalysed by AMP deaminase: 119581807.
- IMP <=> Xanthosine 5'-phosphate. IMP + NAD+ + H2O <=> Xanthosine 5'-phosphate + NADH + H+ (R01130, EC 1.1.1.205). Catalysed by IMP dehydrogenase: ras (119587818).
- Xanthosine 5'-phosphate <=> Xanthine. Xanthosine 5'-phosphate + Diphosphate <=> Xanthine + 5-Phospho-alpha-D-ribose 1-diphosphate (R02142, EC 2.4.2.8). Catalysed by hypoxanthine phosphoribosyltransferase: 119595781.
- Xanthosine 5'-phosphate <=> Xanthosine. Xanthosine 5'-phosphate + H2O <=> Xanthosine + Orthophosphate (R02719, EC 3.1.3.5). Catalysed by 5'-nucleotidase: Nt5b (119573267), 119582804.
- Xanthosine <=> Xanthine. Xanthosine + Orthophosphate <=> Xanthine + alpha-D-Ribose 1-phosphate (R02297, EC 2.4.2.1). Catalysed by purine-nucleoside phosphorylase: 119598724.
- AMP <=> ADP. Nucleoside triphosphate + AMP <=> NDP + ADP (R00333, EC 2.7.4.10). Catalysed by nucleoside-triphosphate--adenylate kinase: Ak3 (119570881).
- L-Asparagine <=> L-Aspartate. L-Asparagine + H2O <=> L-Aspartate + Ammonia (R00485, EC 3.5.1.1). Catalysed by L-asparaginase / beta-aspartyl-peptidase: 119595872.
- Sulfate <=> Adenylyl sulfate. ATP + Sulfate <=> Diphosphate + Adenylyl sulfate (R00529, EC 2.7.7.4). Catalysed by 3'-phosphoadenosine 5'-phosphosulfate synthase: Papss (119578839).
- N-Acetylornithine <=> L-Ornithine. N-Acetylornithine + H2O <=> Acetate + L-Ornithine (R00669, EC 3.5.1.14). Catalysed by aminoacylase: 119582562.
- (S)-Lactate <=> Pyruvate. (S)-Lactate + NAD+ <=> Pyruvate + NADH + H+ (R00703, EC 1.1.1.27). Catalysed by L-lactate dehydrogenase: 119585797, 119585801.
- Ethanol <=> Acetaldehyde. Ethanol + NADP+ <=> Acetaldehyde + NADPH + H+ (R00746, EC 1.1.1.2). Catalysed by alcohol dehydrogenase (NADP+): 119572502, 119578747, 119578748, 119578749, 119589367, 119598596, 119598597.
- Ethanol <=> Acetaldehyde. Ethanol + NAD+ <=> Acetaldehyde + NADH + H+ (R00754, EC 1.1.1.1). Catalysed by S-(hydroxymethyl)glutathione dehydrogenase / alcohol dehydrogenase: 119594514, 119594516.
- 5-Phosphoribosylamine <=> 5-Phospho-alpha-D-ribose 1-diphosphate. 5-Phosphoribosylamine + Diphosphate + L-Glutamate <=> L-Glutamine + 5-Phospho-alpha-D-ribose 1-diphosphate + H2O (R01072, EC 2.4.2.14). Catalysed by amidophosphoribosyltransferase: 119593655.
- L-Leucine <=> 4-Methyl-2-oxopentanoate. L-Leucine + 2-Oxoglutarate <=> 4-Methyl-2-oxopentanoate + L-Glutamate (R01090, EC 2.6.1.42). Catalysed by branched-chain amino acid aminotransferase: Bcat.
- Butanoyl-CoA <=> Crotonoyl-CoA. Butanoyl-CoA + FAD <=> FADH2 + Crotonoyl-CoA (R01175, EC 1.3.3.6, 1.3.8.1, 1.3.8.7). Catalysed by acyl-CoA oxidase: 119578974, 119579064, 119586420, ACOX1; butyryl-CoA dehydrogenase: Arc42 (119598138); acyl-CoA dehydrogenase: Mcad (119587919); short-chain 2-methylacyl-CoA dehydrogenase: 119587190.
- L-Asparagine <=> 3-Cyano-L-alanine. L-Asparagine <=> 3-Cyano-L-alanine + H2O (R01267, EC 3.5.5.4, 4.2.1.65). Catalysed by beta-cyano-L-alanine hydratase/nitrilase: 119590156.
- alpha-D-Glucose <=> beta-D-Glucose (R01602, EC 5.1.3.3). Catalysed by aldose 1-epimerase: 119590787.
- beta-D-Glucose <=> beta-D-Glucose 6-phosphate. ATP + beta-D-Glucose <=> ADP + beta-D-Glucose 6-phosphate (R01600, EC 2.7.1.1). Catalysed by hexokinase: Hex-A, 119578944.
- beta-D-Glucose <=> beta-D-Glucose 6-phosphate. beta-D-Glucose + ADP <=> beta-D-Glucose 6-phosphate + AMP (R09086, EC 2.7.1.147). Catalysed by ADP-dependent glucokinase: 119592696.
- alpha-D-Glucose <=> alpha-D-Glucose 6-phosphate. ATP + alpha-D-Glucose <=> ADP + alpha-D-Glucose 6-phosphate (R01786, EC 2.7.1.1). Catalysed by hexokinase: Hex-A, 119578944.
- (S)-3-Hydroxybutanoyl-CoA <=> Acetoacetyl-CoA. (S)-3-Hydroxybutanoyl-CoA + NAD+ <=> Acetoacetyl-CoA + NADH + H+ (R01975, EC 1.1.1.35). Catalysed by 3-hydroxyacyl-CoA dehydrogenase: 119595576.
- 2-Hexaprenyl-3-methyl-5-hydroxy-6-methoxy-1,4-benzoquinone <=> Ubiquinone-6. 2-Hexaprenyl-3-methyl-5-hydroxy-6-methoxy-1,4-benzoquinone + S-Adenosyl-L-methionine <=> Ubiquinone-6 + S-Adenosyl-L-homocysteine (R02175, EC 2.1.1.64). Catalysed by polyprenyldihydroxybenzoate methyltransferase / 3-demethylubiquinol 3-O-methyltransferase: 119574623.
- Bilirubin <=> Bilirubin beta-diglucuronide. 2 UDP-glucuronate + Bilirubin <=> 2 UDP + Bilirubin beta-diglucuronide (R02389, EC 2.4.1.17). Catalysed by glucuronosyltransferase: 119581160, 119587935, 119593485.
- Bilirubin beta-diglucuronide <=> D-Urobilinogen. Bilirubin beta-diglucuronide + 2 H2O + 3 Reduced acceptor <=> D-Urobilinogen + 2 D-Glucuronate + 3 Acceptor (R04979, EC 3.2.1.31). Catalysed by beta-glucuronidase: 119579014, 119579030.
- Bilirubin <=> Biliverdin. Bilirubin + NAD+ <=> Biliverdin + NADH + H+ (R02391, EC 1.3.1.24). Catalysed by biliverdin reductase / flavin reductase: 119585705.
- Bilirubin <=> Biliverdin. Bilirubin + NADP+ <=> Biliverdin + NADPH + H+ (R02393, EC 1.3.1.24). Catalysed by biliverdin reductase / flavin reductase: 119585705.
- Long-chain acyl-CoA <=> Long-chain fatty acid. Long-chain acyl-CoA + H2O <=> Long-chain fatty acid + CoA (R09450, EC 3.1.2.2). Catalysed by acyl-coenzyme A thioesterase 1/2/4: 119592226.
- Long-chain acyl-CoA <=> Long-chain alcohol. Long-chain acyl-CoA + 2 NADPH + 2 H+ <=> Long-chain alcohol + 2 NADP+ + CoA (R10104, EC 1.2.1.84). Catalysed by alcohol-forming fatty acyl-CoA reductase: 119568197, 119568208.
- (S)-3-Hydroxybutanoyl-CoA <=> Crotonoyl-CoA. (S)-3-Hydroxybutanoyl-CoA <=> Crotonoyl-CoA + H2O (R03026, EC 4.2.1.17). Catalysed by enoyl-CoA hydratase: Echs1 (119590706); enoyl-CoA hydratase / long-chain 3-hydroxyacyl-CoA dehydrogenase: Mtpalpha (119586483).
- (S)-2-Methylbutanoyl-CoA <=> 2-Methylbut-2-enoyl-CoA. (S)-2-Methylbutanoyl-CoA + Acceptor <=> 2-Methylbut-2-enoyl-CoA + Reduced acceptor (R03172, EC 1.3.8.1, 1.3.8.5, 1.3.8.7). Catalysed by butyryl-CoA dehydrogenase: Arc42; acyl-CoA dehydrogenase: Mcad; short-chain 2-methylacyl-CoA dehydrogenase: 119587190.
- Links (S)-2-Methylbutanoyl-CoA and CoA. (S)-2-Methylbutanoyl-CoA + Enzyme N6-(dihydrolipoyl)lysine <=> CoA + [Dihydrolipoyllysine-residue (2-methylpropanoyl)transferase] S-(2-methylbutanoyl)dihydrolipoyllysine (R03174, EC 2.3.1.168). Catalysed by 2-oxoisovalerate dehydrogenase E2 component (dihydrolipoyl transacylase): Dbct (119572390).
- 5-Phosphoribosylamine <=> 5'-Phosphoribosylglycinamide. ATP + 5-Phosphoribosylamine + Glycine <=> ADP + Orthophosphate + 5'-Phosphoribosylglycinamide (R04144, EC 6.3.4.13). Catalysed by phosphoribosylamine--glycine ligase / phosphoribosylglycinamide formyltransferase / phosphoribosylformylglycinamidine cyclo-ligase: Gart (119572253).
- 5'-Phosphoribosylglycinamide <=> 5'-Phosphoribosyl-N-formylglycinamide. 10-Formyltetrahydrofolate + 5'-Phosphoribosylglycinamide <=> Tetrahydrofolate + 5'-Phosphoribosyl-N-formylglycinamide (R04325, EC 2.1.2.2). Catalysed by phosphoribosylamine--glycine ligase / phosphoribosylglycinamide formyltransferase / phosphoribosylformylglycinamidine cyclo-ligase: Gart.
- 5'-Phosphoribosyl-N-formylglycinamide <=> 2-(Formamido)-N1-(5'-phosphoribosyl)acetamidine. ATP + 5'-Phosphoribosyl-N-formylglycinamide + L-Glutamine + H2O <=> ADP + Orthophosphate + 2-(Formamido)-N1-(5'-phosphoribosyl)acetamidine + L-Glutamate (R04463, EC 6.3.5.3). Catalysed by phosphoribosylformylglycinamidine synthase: Pfas (119581012).
- 2-(Formamido)-N1-(5'-phosphoribosyl)acetamidine <=> Aminoimidazole ribotide. ATP + 2-(Formamido)-N1-(5'-phosphoribosyl)acetamidine <=> ADP + Orthophosphate + Aminoimidazole ribotide (R04208, EC 6.3.3.1). Catalysed by phosphoribosylamine--glycine ligase / phosphoribosylglycinamide formyltransferase / phosphoribosylformylglycinamidine cyclo-ligase: Gart.
- 1-(5-Phospho-D-ribosyl)-5-amino-4-imidazolecarboxylate <=> Aminoimidazole ribotide. 1-(5-Phospho-D-ribosyl)-5-amino-4-imidazolecarboxylate <=> Aminoimidazole ribotide + CO2 (R04209, EC 4.1.1.21). Catalysed by phosphoribosylaminoimidazole carboxylase / phosphoribosylaminoimidazole-succinocarboxamide synthase: Paics (119593846).
- 1-(5-Phospho-D-ribosyl)-5-amino-4-imidazolecarboxylate <=> 1-(5'-Phosphoribosyl)-5-amino-4-(N-succinocarboxamide)-imidazole. ATP + 1-(5-Phospho-D-ribosyl)-5-amino-4-imidazolecarboxylate + L-Aspartate <=> ADP + Orthophosphate + 1-(5'-Phosphoribosyl)-5-amino-4-(N-succinocarboxamide)-imidazole (R04591, EC 6.3.2.6). Catalysed by phosphoribosylaminoimidazole carboxylase / phosphoribosylaminoimidazole-succinocarboxamide synthase: Paics.
- (2S,3S)-3-Hydroxy-2-methylbutanoyl-CoA <=> 2-Methylacetoacetyl-CoA. (2S,3S)-3-Hydroxy-2-methylbutanoyl-CoA + NAD+ <=> 2-Methylacetoacetyl-CoA + NADH + H+ (R04203, EC 1.1.1.178, 1.1.1.35). Catalysed by 3-hydroxyacyl-CoA dehydrogenase: 119595576; 3-hydroxyacyl-CoA dehydrogenase / 3-hydroxy-2-methylbutyryl-CoA dehydrogenase: scu (119586202).
- (2S,3S)-3-Hydroxy-2-methylbutanoyl-CoA <=> 2-Methylbut-2-enoyl-CoA. (2S,3S)-3-Hydroxy-2-methylbutanoyl-CoA <=> 2-Methylbut-2-enoyl-CoA + H2O (R04204, EC 4.2.1.17). Catalysed by enoyl-CoA hydratase: Echs1; enoyl-CoA hydratase / long-chain 3-hydroxyacyl-CoA dehydrogenase: Mtpalpha.
- Chlorophyllide <=> Chlorophyll a. Chlorophyll a + H2O <=> Chlorophyllide + Phytol (R05618, EC 3.1.1.14). Catalysed by chlorophyllase: 119588577, 119590394.
- Chlorophyllide b <=> Chlorophyll b. Chlorophyll b + H2O <=> Chlorophyllide b + Phytol (R09068, EC 3.1.1.14). Catalysed by chlorophyllase: 119588577, 119590394.
- Lathosterol <=> 7-Dehydrocholesterol. Lathosterol + 2 Ferrocytochrome b5 + Oxygen + 2 H+ <=> 7-Dehydrocholesterol + 2 Ferricytochrome b5 + 2 H2O (R07215, EC 1.14.19.20). Catalysed by Delta7-sterol 5-desaturase: 119578856.
- 1,7-Dimethylxanthine <=> 1,7-Dimethyluric acid. 1,7-Dimethylxanthine + Oxygen + H2O <=> 1,7-Dimethyluric acid + Hydrogen peroxide (R07977, EC 1.17.3.2). Catalysed by xanthine dehydrogenase/oxidase: 119576434, 119576435, 119584798, 119589554, 119590044, 119590688, 119590831, ry (119590835), 119593062.
- alpha-D-Glucose <=> alpha-D-Glucose 6-phosphate. alpha-D-Glucose + ADP <=> alpha-D-Glucose 6-phosphate + AMP (R09085, EC 2.7.1.147). Catalysed by ADP-dependent glucokinase: 119592696.
- Very-long-chain (3R)-3-hydroxyacyl-CoA <=> Very-long-chain 3-oxoacyl-CoA. Very-long-chain (3R)-3-hydroxyacyl-CoA + NADP+ <=> Very-long-chain 3-oxoacyl-CoA + NADPH + H+ (R10826, EC 1.1.1.330). Catalysed by 17beta-estradiol 17-dehydrogenase / very-long-chain 3-oxoacyl-CoA reductase: spidey (119593964).
- Very-long-chain (3R)-3-hydroxyacyl-CoA <=> Very-long-chain trans-2,3-dehydroacyl-CoA. Very-long-chain (3R)-3-hydroxyacyl-CoA <=> Very-long-chain trans-2,3-dehydroacyl-CoA + H2O (R10827, EC 4.2.1.134). Catalysed by very-long-chain (3R)-3-hydroxyacyl-CoA dehydratase: 119585855, 119586006, Hacd2 (119586330).
- Very-long-chain trans-2,3-dehydroacyl-CoA <=> Very-long-chain acyl-CoA. Very-long-chain acyl-CoA + NADP+ <=> Very-long-chain trans-2,3-dehydroacyl-CoA + NADPH + H+ (R10828, EC 1.3.1.93). Catalysed by very-long-chain enoyl-CoA reductase: Sc2 (119577150).
- UDP-glucose <=> D-Glucose 1-phosphate. UDP-glucose + H2O <=> UMP + D-Glucose 1-phosphate (R00287, EC 3.6.1.9). Catalysed by ectonucleotide pyrophosphatase/phosphodiesterase family member 1/3: 119569868, 119578007, 119580105.
- UDP-glucose <=> D-Glucose 1-phosphate. UTP + D-Glucose 1-phosphate <=> Diphosphate + UDP-glucose (R00289, EC 2.7.7.9). Catalysed by UTP--glucose-1-phosphate uridylyltransferase: 119573361, 119583827.
- UDP-glucose <=> Amylose. UDP-glucose + Amylose <=> UDP + Amylose (R00292, EC 2.4.1.11). Catalysed by glycogen synthase: GlyS (119599435); glycogenin: Gyg (119591911).
- D-Fructose <=> D-Fructose 6-phosphate. ATP + D-Fructose <=> ADP + D-Fructose 6-phosphate (R00760, EC 2.7.1.1). Catalysed by hexokinase: Hex-A, 119578944.
- Sucrose <=> D-Fructose. Sucrose + H2O <=> D-Fructose + D-Glucose (R00801, EC 3.2.1.20). Catalysed by alpha-glucosidase: 119589078, 119593032, 119593035, 119593085; lysosomal alpha-glucosidase: 119594200.
- UDP-glucose <=> alpha,alpha'-Trehalose 6-phosphate. UDP-glucose + alpha-D-Glucose 6-phosphate <=> UDP + alpha,alpha'-Trehalose 6-phosphate (R02737, EC 2.4.1.15). Catalysed by trehalose 6-phosphate synthase/phosphatase: 119576167, 119576169.
- alpha,alpha'-Trehalose 6-phosphate <=> alpha,alpha-Trehalose. alpha,alpha'-Trehalose 6-phosphate + H2O <=> alpha,alpha-Trehalose + Orthophosphate (R02778, EC 3.1.3.12). Catalysed by trehalose 6-phosphate synthase/phosphatase: 119576167, 119576169.
- (S)-3-Methyl-2-oxopentanoic acid + Enzyme N6-(lipoyl)lysine <=> [Dihydrolipoyllysine-residue (2-methylpropanoyl)transferase] S-(2-methylbutanoyl)dihydrolipoyllysine + CO2 (R04225, EC 1.2.4.4). Catalysed by 2-oxoisovalerate dehydrogenase E1 component subunit alpha: BckdhA (119585853); 2-oxoisovalerate dehydrogenase E1 component subunit beta: 119592926, 119593081.
- Episterol + 2 Ferrocytochrome b5 + Oxygen + 2 H+ <=> 5,7,24(28)-Ergostatrienol + 2 Ferricytochrome b5 + 2 H2O (R07505). Catalysed by Delta7-sterol 5-desaturase: 119578856.

## Other genes on the map
- 119594861: LOW QUALITY PROTEIN: Golgi-resident adenosine 3',5'-bisphosphate 3'-phosphatase-like [K15759; EC 3.1.3.7]

## Modules complete in this genome
- C10-C20 isoprenoid biosynthesis, non-plant eukaryotes (M00367)
- C5 isoprenoid biosynthesis, mevalonate pathway (M00095)
- Heme biosynthesis, animals and fungi, glycine => heme (M00868)
